# Carbon metabolism - Rhodococcus qingshengii
KEGG pathway rqi01200
Organism: Rhodococcus qingshengii (Prokaryotes > Bacteria > Actinomycetota > Rhodococcus)
Genes are placed on KEGG's reference pathway by orthology. The organism may not use every step.
Class: Pathway map

Pentose phosphate pathway (Pentose phosphate cycle) (module M00004, complete in this genome)
Step 1: beta-D-Glucose 6-phosphate => D-Glucono-1,5-lactone 6-phosphate. beta-D-Glucose 6-phosphate + NADP+ <=> D-Glucono-1,5-lactone 6-phosphate + NADPH + H+ (R02736, EC 1.1.1.363, 1.1.1.49). Catalysed by glucose-6-phosphate 1-dehydrogenase: C1M55_15170. Alternatively: beta-D-Glucose 6-phosphate + NAD+ <=> D-Glucono-1,5-lactone 6-phosphate + NADH + H+ (R10907, EC 1.1.1.363). Catalysed by glucose-6-phosphate 1-dehydrogenase: C1M55_15170.
Step 2: D-Glucono-1,5-lactone 6-phosphate => 6-Phospho-D-gluconate. D-Glucono-1,5-lactone 6-phosphate + H2O <=> 6-Phospho-D-gluconate (R02035, EC 3.1.1.31). Catalysed by 6-phosphogluconolactonase: pgl (C1M55_15160).
Step 3: 6-Phospho-D-gluconate => D-Ribulose 5-phosphate. 6-Phospho-D-gluconate + NADP+ <=> D-Ribulose 5-phosphate + CO2 + NADPH + H+ (R01528, EC 1.1.1.44). Catalysed by 6-phosphogluconate dehydrogenase: gnd (C1M55_00015), C1M55_15470. Alternatively: 6-Phospho-D-gluconate + NAD+ <=> D-Ribulose 5-phosphate + CO2 + NADH + H+ (R10221, EC 1.1.1.343). Catalysed by 6-phosphogluconate dehydrogenase: gnd, C1M55_15470.
Step 4: D-Ribulose 5-phosphate <=> D-Xylulose 5-phosphate (R01529, EC 5.1.3.1). Catalysed by ribulose-phosphate 3-epimerase: rpe (C1M55_15045).
Step 5: From the product of step 3: D-Ribulose 5-phosphate <=> D-Ribose 5-phosphate. D-Ribose 5-phosphate <=> D-Ribulose 5-phosphate (R01056, EC 5.3.1.6). Catalysed by ribose 5-phosphate isomerase B: C1M55_18835.
Step 6: D-Ribose 5-phosphate + D-Xylulose 5-phosphate <=> Sedoheptulose 7-phosphate + D-Glyceraldehyde 3-phosphate. Sedoheptulose 7-phosphate + D-Glyceraldehyde 3-phosphate <=> D-Ribose 5-phosphate + D-Xylulose 5-phosphate (R01641, EC 2.2.1.1). Catalysed by transketolase: C1M55_15180.
Step 7: Sedoheptulose 7-phosphate + D-Glyceraldehyde 3-phosphate <=> D-Erythrose 4-phosphate + D-Fructose 6-phosphate (R08575, EC 2.2.1.2). Catalysed by transaldolase: tal (C1M55_15175).
Step 8: D-Erythrose 4-phosphate + D-Xylulose 5-phosphate <=> D-Fructose 6-phosphate + D-Glyceraldehyde 3-phosphate. D-Fructose 6-phosphate + D-Glyceraldehyde 3-phosphate <=> D-Erythrose 4-phosphate + D-Xylulose 5-phosphate (R01067, EC 2.2.1.1). Catalysed by transketolase: C1M55_15180.
Step 9: D-Fructose 6-phosphate <=> alpha-D-Glucose 6-phosphate. alpha-D-Glucose 6-phosphate <=> D-Fructose 6-phosphate (R13199, EC 5.3.1.9). Catalysed by glucose-6-phosphate isomerase: C1M55_22340.
Step 10: alpha-D-Glucose 6-phosphate <=> beta-D-Glucose 6-phosphate (R02739, EC 5.3.1.9). Catalysed by glucose-6-phosphate isomerase: C1M55_22340.

Glycolysis (Embden-Meyerhof pathway), glucose => pyruvate (module M00001, complete in this genome)
Step 1: alpha-D-Glucose => alpha-D-Glucose 6-phosphate. ATP + alpha-D-Glucose <=> ADP + alpha-D-Glucose 6-phosphate (R01786, EC 2.7.1.2). Catalysed by glucokinase: C1M55_04710, C1M55_05450, C1M55_17630. Alternatively: Polyphosphate + alpha-D-Glucose <=> Polyphosphate + alpha-D-Glucose 6-phosphate (R02189, EC 2.7.1.63). Catalysed by polyphosphate glucokinase: C1M55_14200.
Step 2: alpha-D-Glucose 6-phosphate <=> D-Fructose 6-phosphate. Reaction R13199 (C1M55_22340), as in step 9 of module M00004.
Step 3: D-Fructose 6-phosphate => D-Fructose 1,6-bisphosphate. ATP + D-Fructose 6-phosphate <=> ADP + D-Fructose 1,6-bisphosphate (R00756, EC 2.7.1.11). Catalysed by ATP-dependent phosphofructokinase / diphosphate-dependent phosphofructokinase: C1M55_12465.
Step 4: D-Fructose 1,6-bisphosphate <=> Glycerone phosphate + D-Glyceraldehyde 3-phosphate (R01068, EC 4.1.2.13). Catalysed by fructose-bisphosphate aldolase, class II: C1M55_07165.
Step 5: Glycerone phosphate <=> D-Glyceraldehyde 3-phosphate. D-Glyceraldehyde 3-phosphate <=> Glycerone phosphate (R01015, EC 5.3.1.1). Catalysed by triosephosphate isomerase (TIM): C1M55_15105.
Step 6: D-Glyceraldehyde 3-phosphate <=> 3-Phospho-D-glyceroyl phosphate. D-Glyceraldehyde 3-phosphate + Orthophosphate + NAD+ <=> 3-Phospho-D-glyceroyl phosphate + NADH + H+ (R01061, EC 1.2.1.12). Catalysed by glyceraldehyde 3-phosphate dehydrogenase (phosphorylating): gap (C1M55_15095).
Step 7: 3-Phospho-D-glyceroyl phosphate <=> 3-Phospho-D-glycerate. ATP + 3-Phospho-D-glycerate <=> ADP + 3-Phospho-D-glyceroyl phosphate (R01512, EC 2.7.2.3). Catalysed by phosphoglycerate kinase: pgk (C1M55_15100).
Step 8: 3-Phospho-D-glycerate <=> 2-Phospho-D-glycerate. 2-Phospho-D-glycerate <=> 3-Phospho-D-glycerate (R01518, EC 5.4.2.11, 5.4.2.12). Catalysed by 2,3-bisphosphoglycerate-dependent phosphoglycerate mutase: gpmA (C1M55_08205); 2,3-bisphosphoglycerate-independent phosphoglycerate mutase: C1M55_11805; 2,3-bisphosphoglycerate-dependent phosphoglycerate mutase: C1M55_00350.
Step 9: 2-Phospho-D-glycerate <=> Phosphoenolpyruvate. 2-Phospho-D-glycerate <=> Phosphoenolpyruvate + H2O (R00658, EC 4.2.1.11). Catalysed by enolase 1/2/3: C1M55_21535.
Step 10: Phosphoenolpyruvate => Pyruvate. ATP + Pyruvate <=> ADP + Phosphoenolpyruvate (R00200, EC 2.7.1.40). Catalysed by pyruvate kinase: pyk (C1M55_16655).

Citrate cycle (TCA cycle, Krebs cycle) (module M00009, complete in this genome)
Step 1: Acetyl-CoA + Oxaloacetate <=> Citrate. Citrate + CoA <=> Acetyl-CoA + H2O + Oxaloacetate (R00351, EC 2.3.3.1). Catalysed by citrate synthase: C1M55_23210, C1M55_23230, C1M55_25465.
Step 2: Citrate => Isocitrate. Citrate <=> cis-Aconitate + H2O (R01325, EC 4.2.1.3). Catalysed by aconitate hydratase: acnA (C1M55_15295). Then: Isocitrate <=> cis-Aconitate + H2O (R01900, EC 4.2.1.3). Catalysed by aconitate hydratase: acnA. Alternatively: Citrate <=> Isocitrate (R01324, EC 4.2.1.3). Catalysed by aconitate hydratase: acnA.
Step 3: Isocitrate => 2-Oxoglutarate. Isocitrate + NADP+ <=> Oxalosuccinate + NADPH + H+ (R01899, EC 1.1.1.42). Catalysed by isocitrate dehydrogenase: C1M55_10125. Then: Oxalosuccinate <=> 2-Oxoglutarate + CO2 (R00268, EC 1.1.1.42). Catalysed by isocitrate dehydrogenase: C1M55_10125. Alternatively: Isocitrate + NADP+ <=> 2-Oxoglutarate + CO2 + NADPH + H+ (R00267, EC 1.1.1.42). Catalysed by isocitrate dehydrogenase: C1M55_10125.
Step 4: 2-Oxoglutarate + Enzyme N6-(lipoyl)lysine => [Dihydrolipoyllysine-residue succinyltransferase] S-succinyldihydrolipoyllysine. 2-Oxoglutarate + Thiamin diphosphate <=> 3-Carboxy-1-hydroxypropyl-ThPP + CO2 (R00621, EC 1.2.4.2). Catalysed by multifunctional 2-oxoglutarate metabolism enzyme: kgd (C1M55_20345). Then: 3-Carboxy-1-hydroxypropyl-ThPP + Enzyme N6-(lipoyl)lysine <=> [Dihydrolipoyllysine-residue succinyltransferase] S-succinyldihydrolipoyllysine + Thiamin diphosphate (R03316, EC 1.2.4.2). Catalysed by multifunctional 2-oxoglutarate metabolism enzyme: kgd. Alternatively: 2-Oxoglutarate + Enzyme N6-(lipoyl)lysine <=> [Dihydrolipoyllysine-residue succinyltransferase] S-succinyldihydrolipoyllysine + CO2 (R01700, EC 1.2.4.2). Catalysed by multifunctional 2-oxoglutarate metabolism enzyme: kgd.
Step 5: [Dihydrolipoyllysine-residue succinyltransferase] S-succinyldihydrolipoyllysine => Succinyl-CoA + Enzyme N6-(dihydrolipoyl)lysine. Succinyl-CoA + Enzyme N6-(dihydrolipoyl)lysine <=> CoA + [Dihydrolipoyllysine-residue succinyltransferase] S-succinyldihydrolipoyllysine (R02570, EC 2.3.1.61). Catalysed by 2-oxoglutarate dehydrogenase E2 component (dihydrolipoamide succinyltransferase): C1M55_25415; multifunctional 2-oxoglutarate metabolism enzyme: kgd.
Step 6: Enzyme N6-(dihydrolipoyl)lysine => Enzyme N6-(lipoyl)lysine. Enzyme N6-(dihydrolipoyl)lysine + NAD+ <=> Enzyme N6-(lipoyl)lysine + NADH + H+ (R07618, EC 1.8.1.4). Catalysed by dihydrolipoyl dehydrogenase: lpdA (C1M55_07790), lpdA (C1M55_23120), lpdA (C1M55_25440), lpdA (C1M55_30485).
Step 7: Succinyl-CoA <=> Succinate. ATP + Succinate + CoA <=> ADP + Orthophosphate + Succinyl-CoA (R00405, EC 6.2.1.5). Catalysed by succinyl-CoA synthetase alpha subunit: C1M55_22305; succinyl-CoA synthetase beta subunit: C1M55_22310. Alternatively: Succinyl-CoA + Acetate <=> Acetyl-CoA + Succinate (R10343, EC 2.8.3.18). Catalysed by succinyl-CoA:acetate CoA-transferase: C1M55_28550.
Step 8: Succinate <=> Fumarate. Quinone + Succinate <=> Hydroquinone + Fumarate (R02164, EC 1.3.5.1). Catalysed by succinate dehydrogenase flavoprotein subunit: C1M55_10310, sdhA (C1M55_27885); succinate dehydrogenase iron-sulfur subunit: C1M55_10305, C1M55_27890; succinate dehydrogenase cytochrome b subunit: sdhC (C1M55_10320), C1M55_27880; succinate dehydrogenase membrane anchor subunit: C1M55_10315.
Step 9: Fumarate <=> (S)-Malate. (S)-Malate <=> Fumarate + H2O (R01082, EC 4.2.1.2). Catalysed by fumarate hydratase, class I: C1M55_20780; fumarate hydratase, class II: aspA (C1M55_20920).
Step 10: (S)-Malate => Oxaloacetate. (S)-Malate + NAD+ <=> Oxaloacetate + NADH + H+ (R00342, EC 1.1.1.37). Catalysed by malate dehydrogenase: C1M55_14635. Alternatively: (S)-Malate + Quinone <=> Oxaloacetate + Hydroquinone (R00361, EC 1.1.5.4). Catalysed by malate dehydrogenase (quinone): C1M55_13185, mqo (C1M55_26710).

Methylcitrate cycle (module M00982, complete in this genome)
Step 1: Oxaloacetate + Propanoyl-CoA <=> 2-Methylcitrate. Reaction R00931. No gene is listed for this step.
Step 2: 2-Methylcitrate => 2-Methyl-trans-aconitate. Reaction R11263. No gene is listed for this step.
Step 3: 2-Methyl-trans-aconitate => (Z)-But-2-ene-1,2,3-tricarboxylate. Reaction R11264. No gene is listed for this step.
Alternative to steps 2-3: 2-Methylcitrate => (Z)-But-2-ene-1,2,3-tricarboxylate. 2-Methylcitrate <=> (Z)-But-2-ene-1,2,3-tricarboxylate + H2O (R04424, EC 4.2.1.79). Catalysed by 2-methylcitrate dehydratase: C1M55_25475.
Step 4: (Z)-But-2-ene-1,2,3-tricarboxylate <=> (2S,3R)-3-Hydroxybutane-1,2,3-tricarboxylate. (2S,3R)-3-Hydroxybutane-1,2,3-tricarboxylate <=> (Z)-But-2-ene-1,2,3-tricarboxylate + H2O (R04425, EC 4.2.1.99). Catalysed by aconitate hydratase A / 2-methylisocitrate dehydratase: acnA.
Step 5: (2S,3R)-3-Hydroxybutane-1,2,3-tricarboxylate <=> Succinate. (2S,3R)-3-Hydroxybutane-1,2,3-tricarboxylate <=> Pyruvate + Succinate (R00409, EC 4.1.3.30). Catalysed by isocitrate/methylisocitrate lyase: C1M55_07975; methylisocitrate lyase: prpB (C1M55_25470).
Step 6: Succinate <=> Fumarate. Reaction R02164 (C1M55_10310, sdhA, C1M55_10305, C1M55_27890, sdhC, C1M55_27880, C1M55_10315), as in step 8 of module M00009.
Step 7: Fumarate <=> (S)-Malate. Reaction R01082 (C1M55_20780, aspA), as in step 9 of module M00009.
Step 8: (S)-Malate => Oxaloacetate. Reaction R00342 (C1M55_14635), as in step 10 of module M00009. Alternatively: Reaction R00361 (C1M55_13185, mqo), as in step 10 of module M00009.

Glyoxylate cycle (module M00012, complete in this genome)
Step 1: Acetyl-CoA + Oxaloacetate <=> Citrate. Reaction R00351 (C1M55_23210, C1M55_23230, C1M55_25465), as in step 1 of module M00009.
Step 2: Citrate => cis-Aconitate. Reaction R01325 (acnA), as in step 2 of module M00009.
Step 3: cis-Aconitate => Isocitrate. Reaction R01900 (acnA), as in step 2 of module M00009.
Step 4: Isocitrate => Glyoxylate. Isocitrate <=> Succinate + Glyoxylate (R00479, EC 4.1.3.1). Catalysed by isocitrate/methylisocitrate lyase: C1M55_07975.
Step 5: Acetyl-CoA + Glyoxylate <=> (S)-Malate. (S)-Malate + CoA <=> Acetyl-CoA + H2O + Glyoxylate (R00472, EC 2.3.3.9). Catalysed by malate synthase: C1M55_16050.
Step 6: (S)-Malate <=> Oxaloacetate. Reaction R00342 (C1M55_14635), as in step 10 of module M00009.

Glycine cleavage system (module M00621, complete in this genome)
Step 1: Glycine + Lipoylprotein <=> [Protein]-S8-aminomethyldihydrolipoyllysine + CO2 (R03425, EC 1.4.4.2). Catalysed by glycine cleavage system P protein (glycine dehydrogenase): gcvP (C1M55_16065).
Step 2: [Protein]-S8-aminomethyldihydrolipoyllysine + Tetrahydrofolate <=> Dihydrolipoylprotein + 5,10-Methylenetetrahydrofolate + Ammonia (R04125, EC 2.1.2.10). Catalysed by glycine cleavage system T protein (aminomethyltransferase): gcvT (C1M55_17795).
Step 3: Dihydrolipoylprotein => Lipoylprotein. Dihydrolipoylprotein + NAD+ <=> Lipoylprotein + NADH + H+ (R03815, EC 1.8.1.4). Catalysed by dihydrolipoyl dehydrogenase: lpdA.
Step 4: From the substrate of step 2: Glycine + Tetrahydrofolate => Ammonia + 5,10-Methylenetetrahydrofolate. Glycine + Tetrahydrofolate + NAD+ <=> 5,10-Methylenetetrahydrofolate + Ammonia + CO2 + NADH + H+ (R01221, EC 1.4.1.27). Catalysed by glycine cleavage system P protein (glycine dehydrogenase): gcvP; dihydrolipoyl dehydrogenase: lpdA; glycine cleavage system T protein (aminomethyltransferase): gcvT; glycine cleavage system H protein: gcvH (C1M55_16090).

Serine biosynthesis, glycerate-3P => serine (module M00020, complete in this genome)
Step 1: 3-Phospho-D-glycerate => 3-Phosphonooxypyruvate. 3-Phospho-D-glycerate + NAD+ <=> 3-Phosphonooxypyruvate + NADH + H+ (R01513, EC 1.1.1.95). Catalysed by D-3-phosphoglycerate dehydrogenase / 2-oxoglutarate reductase: C1M55_12520.
Step 2: 3-Phosphonooxypyruvate => O-Phospho-L-serine. O-Phospho-L-serine + 2-Oxoglutarate <=> 3-Phosphonooxypyruvate + L-Glutamate (R04173, EC 2.6.1.52). Catalysed by phosphoserine aminotransferase: C1M55_23235.
Step 3: O-Phospho-L-serine => L-Serine. O-Phospho-L-serine + H2O <=> L-Serine + Orthophosphate (R00582, EC 3.1.3.3). Catalysed by phosphoserine phosphatase: serB (C1M55_12310).

Propanoyl-CoA metabolism, propanoyl-CoA => succinyl-CoA (module M00741, complete in this genome)
Step 1: Propanoyl-CoA => (S)-Methylmalonyl-CoA. ATP + Propanoyl-CoA + HCO3- <=> ADP + Orthophosphate + (S)-Methylmalonyl-CoA (R01859, EC 6.4.1.3). Catalysed by propionyl-CoA carboxylase alpha subunit: C1M55_08885; acetyl-CoA/propionyl-CoA/long-chain acyl-CoA carboxylase, biotin carboxylase, biotin carboxyl carrier protein: C1M55_06175, C1M55_10790; acetyl-CoA/propionyl-CoA carboxylase carboxyl transferase subunit: C1M55_18110; propionyl-CoA/long-chain acyl-CoA carboxylase carboxyl transferase subunit: C1M55_10840.
Step 2: (S)-Methylmalonyl-CoA => (R)-Methylmalonyl-CoA. (R)-Methylmalonyl-CoA <=> (S)-Methylmalonyl-CoA (R02765, EC 5.1.99.1). Catalysed by methylmalonyl-CoA/ethylmalonyl-CoA epimerase: mce (C1M55_19315).
Step 3: (R)-Methylmalonyl-CoA <=> Succinyl-CoA (R00833, EC 5.4.99.2). Catalysed by methylmalonyl-CoA mutase: mutA (C1M55_15400), C1M55_15405.

Cysteine biosynthesis, serine => cysteine (module M00021, complete in this genome)
Step 1: L-Serine => O-Acetyl-L-serine. L-Serine + Acetyl-CoA <=> O-Acetyl-L-serine + CoA (R00586, EC 2.3.1.30). Catalysed by serine O-acetyltransferase: cysE (C1M55_05390).
Step 2: O-Acetyl-L-serine + Hydrogen sulfide => L-Cysteine. O-Acetyl-L-serine + Hydrogen sulfide <=> L-Cysteine + Acetate (R00897, EC 2.5.1.47). Catalysed by cysteine synthase: cysK (C1M55_05385), C1M55_08475.

Phosphate acetyltransferase-acetate kinase pathway, acetyl-CoA => acetate (module M00579, complete in this genome)
Step 1: Acetyl-CoA <=> Acetyl phosphate. Acetyl-CoA + Orthophosphate <=> CoA + Acetyl phosphate (R00230, EC 2.3.1.8). Catalysed by phosphate acetyltransferase: C1M55_07465.
Step 2: Acetyl phosphate <=> Acetate. ATP + Acetate <=> ADP + Acetyl phosphate (R00315, EC 2.7.2.1). Catalysed by acetate kinase: C1M55_07470.

Reductive pentose phosphate cycle (Calvin cycle) (module M00165, partly present)
Step 1: CO2 + D-Ribulose 1,5-bisphosphate => 3-Phospho-D-glycerate. Reaction R00024. No gene is listed for this step.
Step 2: 3-Phospho-D-glycerate <=> 3-Phospho-D-glyceroyl phosphate. Reaction R01512 (pgk), as in step 7 of module M00001.
Step 3: 3-Phospho-D-glyceroyl phosphate <=> D-Glyceraldehyde 3-phosphate. Reaction R01061 (gap), as in step 6 of module M00001.
Step 4: D-Glyceraldehyde 3-phosphate <=> Glycerone phosphate. Reaction R01015 (C1M55_15105), as in step 5 of module M00001.
Step 5: D-Glyceraldehyde 3-phosphate + Glycerone phosphate <=> D-Fructose 1,6-bisphosphate. Reaction R01068 (C1M55_07165), as in step 4 of module M00001.
Step 6: D-Fructose 1,6-bisphosphate => D-Fructose 6-phosphate. D-Fructose 1,6-bisphosphate + H2O <=> D-Fructose 6-phosphate + Orthophosphate (R00762, EC 3.1.3.11). Catalysed by fructose-1,6-bisphosphatase II: glpX (C1M55_20915).
Step 7: D-Fructose 6-phosphate + D-Glyceraldehyde 3-phosphate <=> D-Erythrose 4-phosphate + D-Xylulose 5-phosphate. Reaction R01067 (C1M55_15180), as in step 8 of module M00004.
Step 8: D-Erythrose 4-phosphate + Glycerone phosphate => Sedoheptulose 1,7-bisphosphate. Sedoheptulose 1,7-bisphosphate <=> Glycerone phosphate + D-Erythrose 4-phosphate (R01829, EC 4.1.2.13). Catalysed by fructose-bisphosphate aldolase, class II: C1M55_07165.
Step 9: From the product of step 7: D-Erythrose 4-phosphate + D-Fructose 6-phosphate <=> Sedoheptulose 7-phosphate + D-Glyceraldehyde 3-phosphate. Reaction R08575 (tal), as in step 7 of module M00004.
Step 10: From the product of step 8: Sedoheptulose 1,7-bisphosphate => Sedoheptulose 7-phosphate. Reaction R01845. No gene is listed for this step.
Step 11: Sedoheptulose 7-phosphate + D-Glyceraldehyde 3-phosphate <=> D-Ribose 5-phosphate + D-Xylulose 5-phosphate. Reaction R01641 (C1M55_15180), as in step 6 of module M00004.
Step 12: D-Ribose 5-phosphate <=> D-Ribulose 5-phosphate. Reaction R01056 (C1M55_18835), as in step 5 of module M00004.
Step 13: From the product of step 11: D-Xylulose 5-phosphate <=> D-Ribulose 5-phosphate. Reaction R01529 (rpe), as in step 4 of module M00004.
Step 14: D-Ribulose 5-phosphate => D-Ribulose 1,5-bisphosphate. Reaction R01523. No gene is listed for this step.

Further reactions
Acetyl-CoA => Malonyl-CoA. ATP + Acetyl-CoA + HCO3- <=> ADP + Orthophosphate + Malonyl-CoA (R00742, EC 6.4.1.2). Catalysed by acetyl-CoA carboxylase biotin carboxyl carrier protein: C1M55_11125; acetyl-CoA/propionyl-CoA/long-chain acyl-CoA carboxylase, biotin carboxylase, biotin carboxyl carrier protein: C1M55_06175, C1M55_10790; acetyl-CoA/propionyl-CoA carboxylase carboxyl transferase subunit: C1M55_18110.
3-Hydroxypropionyl-CoA => Propenoyl-CoA. 3-Hydroxypropionyl-CoA <=> Propenoyl-CoA + H2O (R03045, EC 4.2.1.17). Catalysed by 3-hydroxyacyl-CoA dehydrogenase / enoyl-CoA hydratase / 3-hydroxybutyryl-CoA epimerase: C1M55_02160.
2-Methylfumaryl-CoA <=> 3-Methylfumaryl-CoA (R09283, EC 5.4.1.3). Catalysed by 2-methylfumaryl-CoA isomerase: C1M55_26175.
Crotonoyl-CoA <=> (S)-3-Hydroxybutanoyl-CoA. (S)-3-Hydroxybutanoyl-CoA <=> Crotonoyl-CoA + H2O (R03026, EC 4.2.1.150, 4.2.1.17). Catalysed by short-chain-enoyl-CoA hydratase: C1M55_20290; 3-hydroxyacyl-CoA dehydrogenase / enoyl-CoA hydratase / 3-hydroxybutyryl-CoA epimerase: C1M55_02160.
(S)-3-Hydroxybutanoyl-CoA <=> Acetoacetyl-CoA. (S)-3-Hydroxybutanoyl-CoA + NAD+ <=> Acetoacetyl-CoA + NADH + H+ (R01975, EC 1.1.1.35). Catalysed by 3-hydroxyacyl-CoA dehydrogenase / enoyl-CoA hydratase / 3-hydroxybutyryl-CoA epimerase: C1M55_02160.
Acetoacetyl-CoA <=> Acetyl-CoA. 2 Acetyl-CoA <=> CoA + Acetoacetyl-CoA (R00238, EC 2.3.1.9). Catalysed by acetyl-CoA C-acetyltransferase: C1M55_01065, C1M55_02155, C1M55_02260, C1M55_04430, C1M55_04600, C1M55_04625, C1M55_05530, C1M55_06015, C1M55_19310, C1M55_21060, C1M55_21905, C1M55_22635, C1M55_22640, C1M55_25770, C1M55_26145, C1M55_26260, C1M55_26675, C1M55_27635, C1M55_28955.
Phosphoenolpyruvate => Oxaloacetate. Orthophosphate + Oxaloacetate <=> H2O + Phosphoenolpyruvate + CO2 (R00345, EC 4.1.1.31). Catalysed by phosphoenolpyruvate carboxylase: C1M55_15120.
(2S)-Ethylmalonyl-CoA <=> (2R)-Ethylmalonyl-CoA (R09979, EC 5.1.99.1). Catalysed by methylmalonyl-CoA/ethylmalonyl-CoA epimerase: mce.
Pyruvate => Oxaloacetate. ATP + Pyruvate + HCO3- <=> ADP + Orthophosphate + Oxaloacetate (R00344, EC 6.4.1.1). Catalysed by pyruvate carboxylase: C1M55_12655.
Hydrogen peroxide => Oxygen. 2 Hydrogen peroxide <=> Oxygen + 2 H2O (R00009, EC 1.11.1.6). Catalysed by catalase: C1M55_02435, C1M55_29390.
Glycine => L-Serine. 5,10-Methylenetetrahydrofolate + Glycine + H2O <=> Tetrahydrofolate + L-Serine (R00945, EC 2.1.2.1). Catalysed by glycine hydroxymethyltransferase: C1M55_19425, C1M55_20975.
(S)-Malate <=> Pyruvate. (S)-Malate + NAD+ <=> Pyruvate + CO2 + NADH + H+ (R00214, EC 1.1.1.38). Catalysed by malate dehydrogenase (oxaloacetate-decarboxylating): C1M55_20395.
Acetate => Acetyl-CoA. ATP + Acetate + CoA <=> AMP + Diphosphate + Acetyl-CoA (R00235, EC 6.2.1.1). Catalysed by acetyl-CoA synthetase: acs (C1M55_02775), C1M55_12980, C1M55_29340.
10-Formyltetrahydrofolate => 5,10-Methenyltetrahydrofolate. 5,10-Methenyltetrahydrofolate + H2O <=> 10-Formyltetrahydrofolate + H+ (R01655, EC 3.5.4.9). Catalysed by methylenetetrahydrofolate dehydrogenase (NADP+) / methenyltetrahydrofolate cyclohydrolase: C1M55_10095, C1M55_16640, C1M55_31140.
5,10-Methenyltetrahydrofolate => 5,10-Methylenetetrahydrofolate. 5,10-Methylenetetrahydrofolate + NADP+ <=> 5,10-Methenyltetrahydrofolate + NADPH (R01220, EC 1.5.1.5). Catalysed by methylenetetrahydrofolate dehydrogenase (NADP+) / methenyltetrahydrofolate cyclohydrolase: C1M55_10095, C1M55_16640, C1M55_31140.
5,10-Methylenetetrahydrofolate => 5-Methyltetrahydrofolate. 5-Methyltetrahydrofolate + NAD+ <=> 5,10-Methylenetetrahydrofolate + NADH + H+ (R07168, EC 1.5.1.54). Catalysed by methylenetetrahydrofolate reductase (NADH): C1M55_17575.
Propanoyl-CoA => Propenoyl-CoA. Propanoyl-CoA + Oxygen <=> Propenoyl-CoA + Hydrogen peroxide (R12356, EC 1.3.3.6). Catalysed by acyl-CoA oxidase: C1M55_08415.
3-Oxopropanoate => Acetyl-CoA. 3-Oxopropanoate + CoA + NAD+ <=> Acetyl-CoA + CO2 + NADH + H+ (R00705, EC 1.2.1.18, 1.2.1.27). Catalysed by malonate-semialdehyde dehydrogenase (acetylating) / methylmalonate-semialdehyde dehydrogenase: mmsA (C1M55_10170), mmsA (C1M55_19630).
3-Oxopropanoate => Acetyl-CoA. 3-Oxopropanoate + CoA + NADP+ <=> Acetyl-CoA + CO2 + NADPH + H+ (R00706, EC 1.2.1.18). Catalysed by malonate-semialdehyde dehydrogenase (acetylating) / methylmalonate-semialdehyde dehydrogenase: mmsA.
D-Ribose 5-phosphate <=> 5-Phospho-alpha-D-ribose 1-diphosphate. ATP + D-Ribose 5-phosphate <=> AMP + 5-Phospho-alpha-D-ribose 1-diphosphate (R01049, EC 2.7.6.1). Catalysed by ribose-phosphate pyrophosphokinase: C1M55_21705.
Pyruvate => Acetyl-CoA. Pyruvate + CoA + NAD+ <=> Acetyl-CoA + CO2 + NADH + H+ (R00209, EC 1.2.1.104). Catalysed by pyruvate dehydrogenase E1 component: C1M55_00310, aceE (C1M55_18085); dihydrolipoyl dehydrogenase: lpdA; pyruvate dehydrogenase E2 component (dihydrolipoyllysine-residue acetyltransferase): sucB (C1M55_17810), C1M55_23125.
Butanoyl-CoA => Crotonoyl-CoA. Butanoyl-CoA + FAD <=> FADH2 + Crotonoyl-CoA (R01175, EC 1.3.3.6). Catalysed by acyl-CoA oxidase: C1M55_08415.
(S)-3-Hydroxybutanoyl-CoA <=> Acetoacetyl-CoA. (S)-3-Hydroxybutanoyl-CoA + NADP+ <=> Acetoacetyl-CoA + NADPH + H+ (R01976, EC 1.1.1.157). Catalysed by 3-hydroxybutyryl-CoA dehydrogenase: C1M55_07980, C1M55_25285, C1M55_27985.
2-Oxoglutarate => Succinyl-CoA. 2-Oxoglutarate + CoA + NAD+ <=> Succinyl-CoA + CO2 + NADH + H+ (R08549, EC 1.2.1.105). Catalysed by dihydrolipoyl dehydrogenase: lpdA; 2-oxoglutarate dehydrogenase E2 component (dihydrolipoamide succinyltransferase): C1M55_25415; multifunctional 2-oxoglutarate metabolism enzyme: kgd.
alpha-D-Glucose 6-phosphate <=> beta-D-Fructose 6-phosphate (R02740, EC 5.3.1.9). Catalysed by glucose-6-phosphate isomerase: C1M55_22340.
L-Serine => Ammonia + Pyruvate. L-Serine <=> Pyruvate + Ammonia (R00220, EC 4.3.1.17, 4.3.1.19). Catalysed by L-serine dehydratase: C1M55_13045; threonine dehydratase: C1M55_09920, C1M55_17365, C1M55_21040, C1M55_27505.
D-Gluconic acid => 6-Phospho-D-gluconate. ATP + D-Gluconic acid <=> ADP + 6-Phospho-D-gluconate (R01737, EC 2.7.1.12). Catalysed by gluconokinase: C1M55_01480, C1M55_26795.
Formaldehyde => Formate. Formaldehyde + NAD+ + H2O <=> Formate + NADH + H+ (R00604, EC 1.2.1.46). Catalysed by glutathione-independent formaldehyde dehydrogenase: C1M55_29780.
Formaldehyde => Formate. 2 Formaldehyde + H2O <=> Formate + Methanol (R00614, EC 1.2.98.1). Catalysed by formaldehyde dismutase / methanol dehydrogenase: mdo (C1M55_08995).
Formaldehyde => Formate. S-(Hydroxymethyl)glutathione + NAD+ <=> S-Formylglutathione + NADH + H+ (R06983, EC 1.1.1.284). Catalysed by S-(hydroxymethyl)glutathione dehydrogenase / alcohol dehydrogenase: C1M55_18125.
Formamide => Formate + Ammonia. Formamide + H2O <=> Formate + Ammonia (R00524, EC 3.5.1.49). Catalysed by formamidase: C1M55_07955.
D-Glucono-1,5-lactone => D-Gluconic acid. D-Glucono-1,5-lactone + H2O <=> D-Gluconic acid (R01519, EC 3.1.1.17). Catalysed by gluconolactonase: C1M55_30530.

Modules complete in this genome
Serine biosynthesis, glycerate-3P => serine (M00020)
Cysteine biosynthesis, serine => cysteine (M00021)
Citrate cycle, first carbon oxidation, oxaloacetate => 2-oxoglutarate (M00010)
Citrate cycle, second carbon oxidation, 2-oxoglutarate => oxaloacetate (M00011)
Glyoxylate cycle (M00012)
Glycolysis, core module involving three-carbon compounds (M00002)
Pentose phosphate pathway (Pentose phosphate cycle) (M00004)
PRPP biosynthesis, ribose-5P => PRPP (M00005)
Pentose phosphate pathway, oxidative phase, glucose-6P => ribulose-5P (M00006)
Glycolysis (Embden-Meyerhof pathway), glucose => pyruvate (M00001)
Pentose phosphate pathway, non-oxidative phase, fructose-6P => ribose-5P (M00007)
Citrate cycle (TCA cycle, Krebs cycle) (M00009)
Propanoyl-CoA metabolism, propanoyl-CoA => succinyl-CoA (M00741)
Glycine cleavage system (M00621)
Phosphate acetyltransferase-acetate kinase pathway, acetyl-CoA => acetate (M00579)
CAM (Crassulacean acid metabolism), dark (M00168)
Pyruvate oxidation, pyruvate => acetyl-CoA (M00307)
Methylcitrate cycle (M00982)
